One subsystem of glycanaerobicNO3 (SBRG/MetPath), a genome-scale metabolic model of Escherichia coli str. K-12 substr. MG1655: 332 reactions and 248 genes (part 2 of 2).

172. Na+/myo-inositol symporter (periplasm)
   Myo-Inositol [periplasm] + Sodium [periplasm] => Myo-Inositol [cytosol] + Sodium [cytosol]
   Genes: yidK

173. Inosine transport in via proton symport (periplasm)
   H+ [periplasm] + Inosine [periplasm] => H+ [cytosol] + Inosine [cytosol]
   Genes: nupG

174. Inosine transport in via proton symport (periplasm)
   H+ [periplasm] + Inosine [periplasm] <=> H+ [cytosol] + Inosine [cytosol]
   Genes: xapB

175. Isethionate transport via ABC system (periplasm)
   ATP [cytosol] + H2O [cytosol] + Isethionic acid [periplasm] => ADP [cytosol] + H+ [cytosol] + Isethionic acid [cytosol] + Phosphate [cytosol]
   Genes: (tauA and tauB and tauC) or (ssuA and ssuB and ssuC)

176. KDO(2)-lipid IV A transport via ABC system (periplasm)
   ATP [cytosol] + H2O [cytosol] + KDO(2)-lipid IV(A) [cytosol] => ADP [cytosol] + H+ [cytosol] + Phosphate [cytosol] + KDO(2)-lipid IV(A) [periplasm]
   Genes: msbA

177. L-lactate reversible transport via proton symport (periplasm)
   H+ [periplasm] + L-Lactate [periplasm] <=> H+ [cytosol] + L-Lactate [cytosol]
   Genes: lldP or glcA

178. L-alanyl-D-glutamate transport in via proton symport (periplasm)
   L-alanine-D-glutamate [periplasm] + H+ [periplasm] => L-alanine-D-glutamate [cytosol] + H+ [cytosol]
   Genes: dtpA or dtpB or dtpC or dtpD

179. L-alanyl-L-glutamate transport in via proton symport (periplasm)
   L-alanine-L-glutamate [periplasm] + H+ [periplasm] => L-alanine-L-glutamate [cytosol] + H+ [cytosol]
   Genes: dtpA or dtpB or dtpC or dtpD

180. L-leucine transport via ABC system (periplasm)
   ATP [cytosol] + H2O [cytosol] + L-Leucine [periplasm] => ADP [cytosol] + H+ [cytosol] + L-Leucine [cytosol] + Phosphate [cytosol]
   Genes: (livF and livG and livH and livJ and livM) or (livF and livG and livH and livK and livM)

181. L-leucine reversible transport via proton symport (periplasm)
   H+ [periplasm] + L-Leucine [periplasm] <=> H+ [cytosol] + L-Leucine [cytosol]
   Genes: brnQ

182. Lipoate transport via proton symport (periplasm)
   H+ [periplasm] + Lipoate [periplasm] => H+ [cytosol] + Lipoate [cytosol]

183. L-Lyxose transport via proton symport (periplasm)
   H+ [periplasm] + L-Lyxose [periplasm] => H+ [cytosol] + L-Lyxose [cytosol]
   Genes: rhaT

184. D-Malate transport via proton symport (2 H) (periplasm)
   2 H+ [periplasm] + D-Malate [periplasm] => 2 H+ [cytosol] + D-Malate [cytosol]
   Genes: dctA

185. Maltohexaose transport via ABC system (periplasm)
   ATP [cytosol] + H2O [cytosol] + Maltohexaose [periplasm] => ADP [cytosol] + H+ [cytosol] + Maltohexaose [cytosol] + Phosphate [cytosol]
   Genes: malE and malF and malG and malK

186. Maltopentaose transport via ABC system (periplasm)
   ATP [cytosol] + H2O [cytosol] + Maltopentaose [periplasm] => ADP [cytosol] + H+ [cytosol] + Maltopentaose [cytosol] + Phosphate [cytosol]
   Genes: malE and malF and malG and malK

187. Maltotriose transport via ABC system (periplasm), EC 3.6.3
   ATP [cytosol] + H2O [cytosol] + Maltotriose [periplasm] => ADP [cytosol] + H+ [cytosol] + Maltotriose [cytosol] + Phosphate [cytosol]
   Genes: malE and malF and malG and malK

188. Maltotetraose transport via ABC system (periplasm), EC 3.6.3
   ATP [cytosol] + H2O [cytosol] + Maltotetraose [periplasm] => ADP [cytosol] + H+ [cytosol] + Maltotetraose [cytosol] + Phosphate [cytosol]
   Genes: malE and malF and malG and malK

189. Maltose transport via ABC system (periplasm), EC 3.6.3.19
   ATP [cytosol] + H2O [cytosol] + Maltose [periplasm] => ADP [cytosol] + H+ [cytosol] + Maltose [cytosol] + Phosphate [cytosol]
   Genes: malE and malF and malG and malK

190. Maltose transport via PEP:Pyr PTS (periplasm)
   Phosphoenolpyruvate [cytosol] + Maltose [periplasm] => Maltose 6'-phosphate [cytosol] + Pyruvate [cytosol]
   Genes: crr and malX and ptsH and ptsI

191. Mannose-6-phosphate transport via phosphate antiport (periplasm)
   2 Phosphate [cytosol] + D-Mannose 6-phosphate [periplasm] => D-Mannose 6-phosphate [cytosol] + 2 Phosphate [periplasm]
   Genes: uhpT

192. 2-O-alpha-mannosyl-D-glycerate transport via PEP:Pyr PTS (periplasm)
   Phosphoenolpyruvate [cytosol] + 2(alpha-D-Mannosyl)-D-glycerate [periplasm] => 2(alpha-D-Mannosyl-6-phosphate)-D-glycerate [cytosol] + Pyruvate [cytosol]
   Genes: mngA and ptsH and ptsI

193. D-mannose transport via PEP:Pyr PTS (periplasm)
   Phosphoenolpyruvate [cytosol] + D-Mannose [periplasm] => D-Mannose 6-phosphate [cytosol] + Pyruvate [cytosol]
   Genes: manX and manY and manZ and ptsH and ptsI

194. Methanol reversible transport via diffusion (periplasm)
   Methanol [periplasm] <=> Methanol [cytosol]
   Genes: none (spontaneous)

195. D-methionine transport via ABC system (periplasm)
   ATP [cytosol] + H2O [cytosol] + D-Methionine [periplasm] => ADP [cytosol] + H+ [cytosol] + D-Methionine [cytosol] + Phosphate [cytosol]
   Genes: metI and metN and metQ

196. L-methionine S-oxide transport via ABC system (periplasm)
   ATP [cytosol] + H2O [cytosol] + L-Methionine Sulfoxide [periplasm] => ADP [cytosol] + H+ [cytosol] + L-Methionine Sulfoxide [cytosol] + Phosphate [cytosol]

197. L-methionine R-oxide transport via ABC system (periplasm)
   ATP [cytosol] + H2O [cytosol] + L-methionine-R-sulfoxide [periplasm] => ADP [cytosol] + H+ [cytosol] + L-methionine-R-sulfoxide [cytosol] + Phosphate [cytosol]

198. L-methionine transport via ABC system (periplasm)
   ATP [cytosol] + H2O [cytosol] + L-Methionine [periplasm] => ADP [cytosol] + H+ [cytosol] + L-Methionine [cytosol] + Phosphate [cytosol]
   Genes: metI and metN and metQ

199. S-methylmethionine permease (periplasm)
   H+ [periplasm] + S-Methyl-L-methionine [periplasm] => H+ [cytosol] + S-Methyl-L-methionine [cytosol]
   Genes: mmuP

200. Mannitol transport via PEP:Pyr PTS (periplasm)
   Phosphoenolpyruvate [cytosol] + D-Mannitol [periplasm] => D-Mannitol 1-phosphate [cytosol] + Pyruvate [cytosol]
   Genes: mtlA and ptsH and ptsI

201. Manganese (Mn+2) transport in via proton symport (periplasm)
   H+ [periplasm] + Mn2+ [periplasm] => H+ [cytosol] + Mn2+ [cytosol]
   Genes: mntH

202. Methanesulfonate transport via ABC system (periplasm)
   ATP [cytosol] + H2O [cytosol] + Methanesulfonate [periplasm] => ADP [cytosol] + H+ [cytosol] + Methanesulfonate [cytosol] + Phosphate [cytosol]
   Genes: ssuA and ssuB and ssuC

203. Nicotinic acid uptake (periplasm)
   Nicotinate [periplasm] => Nicotinate [cytosol]

204. NMN permease (periplasm)
   NMN [periplasm] => NMN [cytosol]
   Genes: pnuC

205. NMN transport via NMN glycohydrolase (periplasm), EC 3.2.2.14
   H2O [cytosol] + NMN [periplasm] => H+ [cytosol] + Nicotinamide [cytosol] + Alpha-D-Ribose 5-phosphate [cytosol]

206. Orotate transport via proton symport (2 H) (periplasm)
   2 H+ [periplasm] + Orotate [periplasm] => 2 H+ [cytosol] + Orotate [cytosol]
   Genes: dctA

207. Phosphatidate transport via ABC system (n-C12:0, periplasm)
   ATP [cytosol] + H2O [cytosol] + 1,2-didodecanoyl-sn-glycerol 3-phosphate [cytosol] => ADP [cytosol] + H+ [cytosol] + Phosphate [cytosol] + 1,2-didodecanoyl-sn-glycerol 3-phosphate [periplasm]
   Genes: msbA

208. Phosphatidate transport via ABC system (n-C14:0, periplasm)
   ATP [cytosol] + H2O [cytosol] + 1,2-ditetradecanoyl-sn-glycerol 3-phosphate [cytosol] => ADP [cytosol] + H+ [cytosol] + Phosphate [cytosol] + 1,2-ditetradecanoyl-sn-glycerol 3-phosphate [periplasm]
   Genes: msbA

209. Phosphatidate transport via ABC system (n-C14:1, periplasm)
   ATP [cytosol] + H2O [cytosol] + 1,2-ditetradec-7-enoyl-sn-glycerol 3-phosphate [cytosol] => ADP [cytosol] + H+ [cytosol] + Phosphate [cytosol] + 1,2-ditetradec-7-enoyl-sn-glycerol 3-phosphate [periplasm]
   Genes: msbA

210. Phosphatidate transport via ABC system (n-C16:0, periplasm)
   ATP [cytosol] + H2O [cytosol] + 1,2-dihexadecanoyl-sn-glycerol 3-phosphate [cytosol] => ADP [cytosol] + H+ [cytosol] + Phosphate [cytosol] + 1,2-dihexadecanoyl-sn-glycerol 3-phosphate [periplasm]
   Genes: msbA

211. Phosphatidate transport via ABC system (n-C16:1, periplasm)
   ATP [cytosol] + H2O [cytosol] + 1,2-dihexadec-9-enoyl-sn-glycerol 3-phosphate [cytosol] => ADP [cytosol] + H+ [cytosol] + Phosphate [cytosol] + 1,2-dihexadec-9-enoyl-sn-glycerol 3-phosphate [periplasm]
   Genes: msbA

212. Phosphatidate transport via ABC system (n-C18:0, periplasm)
   ATP [cytosol] + H2O [cytosol] + 1,2-dioctadecanoyl-sn-glycerol 3-phosphate [cytosol] => ADP [cytosol] + H+ [cytosol] + Phosphate [cytosol] + 1,2-dioctadecanoyl-sn-glycerol 3-phosphate [periplasm]
   Genes: msbA

213. Phosphatidate transport via ABC system (n-C18:1, periplasm)
   ATP [cytosol] + H2O [cytosol] + 1,2-dioctadec-11-enoyl-sn-glycerol 3-phosphate [cytosol] => ADP [cytosol] + H+ [cytosol] + Phosphate [cytosol] + 1,2-dioctadec-11-enoyl-sn-glycerol 3-phosphate [periplasm]
   Genes: msbA

214. Phenylacetaldehyde reversible transport via proton symport (periplasm)
   H+ [periplasm] + Phenylacetaldehyde [periplasm] <=> H+ [cytosol] + Phenylacetaldehyde [cytosol]

215. Phosphatidylethanolamine transport via ABC system (n-C12:0, periplasm)
   ATP [cytosol] + H2O [cytosol] + Phosphatidylethanolamine (didodecanoyl, n-C12:0) [cytosol] => ADP [cytosol] + H+ [cytosol] + Phosphate [cytosol] + Phosphatidylethanolamine (didodecanoyl, n-C12:0) [periplasm]
   Genes: msbA

216. Phosphatidylethanolamine transport via ABC system (n-C14:0, periplasm)
   ATP [cytosol] + H2O [cytosol] + Phosphatidylethanolamine (ditetradecanoyl, n-C14:0) [cytosol] => ADP [cytosol] + H+ [cytosol] + Phosphate [cytosol] + Phosphatidylethanolamine (ditetradecanoyl, n-C14:0) [periplasm]
   Genes: msbA

217. Phosphatidylethanolamine transport via ABC system (n-C14:1, periplasm)
   ATP [cytosol] + H2O [cytosol] + Phosphatidylethanolamine (ditetradec-7-enoyl, n-C14:1) [cytosol] => ADP [cytosol] + H+ [cytosol] + Phosphate [cytosol] + Phosphatidylethanolamine (ditetradec-7-enoyl, n-C14:1) [periplasm]
   Genes: msbA

218. Phosphatidylethanolamine transport via ABC system (n-C16:0, periplasm)
   ATP [cytosol] + H2O [cytosol] + Phosphatidylethanolamine (dihexadecanoyl, n-C16:0) [cytosol] => ADP [cytosol] + H+ [cytosol] + Phosphate [cytosol] + Phosphatidylethanolamine (dihexadecanoyl, n-C16:0) [periplasm]
   Genes: msbA

219. Phosphatidylethanolamine transport via ABC system (n-C16:1, periplasm)
   ATP [cytosol] + H2O [cytosol] + Phosphatidylethanolamine (dihexadec-9enoyl, n-C16:1) [cytosol] => ADP [cytosol] + H+ [cytosol] + Phosphate [cytosol] + Phosphatidylethanolamine (dihexadec-9enoyl, n-C16:1) [periplasm]
   Genes: msbA

220. Phosphatidylethanolamine transport via ABC system (n-C18:0, periplasm)
   ATP [cytosol] + H2O [cytosol] + Phosphatidylethanolamine (dioctadecanoyl, n-C18:0) [cytosol] => ADP [cytosol] + H+ [cytosol] + Phosphate [cytosol] + Phosphatidylethanolamine (dioctadecanoyl, n-C18:0) [periplasm]
   Genes: msbA

221. Phosphatidylethanolamine transport via ABC system (n-C18:1, periplasm)
   ATP [cytosol] + H2O [cytosol] + Phosphatidylethanolamine (dioctadec-11-enoyl, n-C18:1) [cytosol] => ADP [cytosol] + H+ [cytosol] + Phosphate [cytosol] + Phosphatidylethanolamine (dioctadec-11-enoyl, n-C18:1) [periplasm]
   Genes: msbA

222. Phosphatidylglycerol transport via ABC system (n-C12:0, periplasm)
   ATP [cytosol] + H2O [cytosol] + Phosphatidylglycerol (didodecanoyl, n-C12:0) [cytosol] => ADP [cytosol] + H+ [cytosol] + Phosphate [cytosol] + Phosphatidylglycerol (didodecanoyl, n-C12:0) [periplasm]
   Genes: msbA

223. Phosphatidylglycerol transport via ABC system (n-C14:0, periplasm)
   ATP [cytosol] + H2O [cytosol] + Phosphatidylglycerol (ditetradecanoyl, n-C14:0) [cytosol] => ADP [cytosol] + H+ [cytosol] + Phosphate [cytosol] + Phosphatidylglycerol (ditetradecanoyl, n-C14:0) [periplasm]
   Genes: msbA

224. Phosphatidylglycerol transport via ABC system (n-C14:1, periplasm)
   ATP [cytosol] + H2O [cytosol] + Phosphatidylglycerol (ditetradec-7-enoyl, n-C14:1) [cytosol] => ADP [cytosol] + H+ [cytosol] + Phosphate [cytosol] + Phosphatidylglycerol (ditetradec-7-enoyl, n-C14:1) [periplasm]
   Genes: msbA

225. Phosphatidylglycerol transport via ABC system (n-C16:0, periplasm)
   ATP [cytosol] + H2O [cytosol] + Phosphatidylglycerol (dihexadecanoyl, n-C16:0) [cytosol] => ADP [cytosol] + H+ [cytosol] + Phosphate [cytosol] + Phosphatidylglycerol (dihexadecanoyl, n-C16:0) [periplasm]
   Genes: msbA

226. Phosphatidylglycerol transport via ABC system (n-C16:1, periplasm)
   ATP [cytosol] + H2O [cytosol] + Phosphatidylglycerol (dihexadec-9-enoyl, n-C16:1) [cytosol] => ADP [cytosol] + H+ [cytosol] + Phosphate [cytosol] + Phosphatidylglycerol (dihexadec-9-enoyl, n-C16:1) [periplasm]
   Genes: msbA

227. Phosphatidylglycerol transport via ABC system (n-C18:0, periplasm)
   ATP [cytosol] + H2O [cytosol] + Phosphatidylglycerol (dioctadecanoyl, n-C18:0) [cytosol] => ADP [cytosol] + H+ [cytosol] + Phosphate [cytosol] + Phosphatidylglycerol (dioctadecanoyl, n-C18:0) [periplasm]
   Genes: msbA

228. Phosphatidylglycerol transport via ABC system (n-C18:1, periplasm)
   ATP [cytosol] + H2O [cytosol] + Phosphatidylglycerol (dioctadec-11-enoyl, n-C18:1) [cytosol] => ADP [cytosol] + H+ [cytosol] + Phosphate [cytosol] + Phosphatidylglycerol (dioctadec-11-enoyl, n-C18:1) [periplasm]
   Genes: msbA

229. Phosphatidylglycerophosphate transport via ABC system (n-C12:0, periplasm)
   ATP [cytosol] + H2O [cytosol] + Phosphatidylglycerophosphate (didodecanoyl, n-C12:0) [cytosol] => ADP [cytosol] + H+ [cytosol] + Phosphate [cytosol] + Phosphatidylglycerophosphate (didodecanoyl, n-C12:0) [periplasm]
   Genes: msbA

230. Phosphatidylglycerophosphate transport via ABC system (n-C14:0, periplasm)
   ATP [cytosol] + H2O [cytosol] + Phosphatidylglycerophosphate (ditetradecanoyl, n-C14:0) [cytosol] => ADP [cytosol] + H+ [cytosol] + Phosphate [cytosol] + Phosphatidylglycerophosphate (ditetradecanoyl, n-C14:0) [periplasm]
   Genes: msbA

231. Phosphatidylglycerophosphate transport via ABC system (n-C14:1, periplasm)
   ATP [cytosol] + H2O [cytosol] + Phosphatidylglycerophosphate (ditetradec-7-enoyl, n-C14:1) [cytosol] => ADP [cytosol] + H+ [cytosol] + Phosphate [cytosol] + Phosphatidylglycerophosphate (ditetradec-7-enoyl, n-C14:1) [periplasm]
   Genes: msbA

232. Phosphatidylglycerophosphate transport via ABC system (n-C16:0, periplasm)
   ATP [cytosol] + H2O [cytosol] + Phosphatidylglycerophosphate (dihexadecanoyl, n-C16:0) [cytosol] => ADP [cytosol] + H+ [cytosol] + Phosphate [cytosol] + Phosphatidylglycerophosphate (dihexadecanoyl, n-C16:0) [periplasm]
   Genes: msbA

233. Phosphatidylglycerophosphate transport via ABC system (n-C16:1, periplasm)
   ATP [cytosol] + H2O [cytosol] + Phosphatidylglycerophosphate (dihexadec-9-enoyl, n-C16:1) [cytosol] => ADP [cytosol] + H+ [cytosol] + Phosphate [cytosol] + Phosphatidylglycerophosphate (dihexadec-9-enoyl, n-C16:1) [periplasm]
   Genes: msbA

234. Phosphatidylglycerophosphate transport via ABC system (n-C18:0, periplasm)
   ATP [cytosol] + H2O [cytosol] + Phosphatidylglycerophosphate (dioctadecanoyl, n-C18:0) [cytosol] => ADP [cytosol] + H+ [cytosol] + Phosphate [cytosol] + Phosphatidylglycerophosphate (dioctadecanoyl, n-C18:0) [periplasm]
   Genes: msbA

235. Phosphatidylglycerophosphate transport via ABC system (n-C18:1, periplasm)
   ATP [cytosol] + H2O [cytosol] + Phosphatidylglycerophosphate (dioctadec-11-enoyl, n-C18:1) [cytosol] => ADP [cytosol] + H+ [cytosol] + Phosphate [cytosol] + Phosphatidylglycerophosphate (dioctadec-11-enoyl, n-C18:1) [periplasm]
   Genes: msbA

236. Protoheme transport via ABC system (periplasm), EC 3.6.3.41
   ATP [cytosol] + H2O [cytosol] + Protoheme [cytosol] => ADP [cytosol] + H+ [cytosol] + Phosphate [cytosol] + Protoheme [periplasm]
   Genes: ccmA and ccmB and ccmC and ccmD and ccmE

237. L-phenylalanine reversible transport via proton symport (periplasm)
   H+ [periplasm] + L-Phenylalanine [periplasm] <=> H+ [cytosol] + L-Phenylalanine [cytosol]
   Genes: yddG or aroP or pheP

238. Pantothenate sodium symporter (periplasm)
   Sodium [periplasm] + (R)-Pantothenate [periplasm] => Sodium [cytosol] + (R)-Pantothenate [cytosol]
   Genes: panF

239. Propanal transport via channel (periplasm)
   Propanal [cytosol] <=> Propanal [periplasm]

240. Na+/Propionate symporter (periplasm)
   Sodium [periplasm] + Propionate (n-C3:0) [periplasm] => Sodium [cytosol] + Propionate (n-C3:0) [cytosol]
   Genes: putP

241. 3-phenylpropionate transport via proton symport, reversible (periplasm)
   H+ [periplasm] + Phenylpropanoate [periplasm] <=> H+ [cytosol] + Phenylpropanoate [cytosol]
   Genes: hcaT

242. L-Prolinylglycine (Pro-Gly) transport via ABC system (periplasm)
   ATP [cytosol] + H2O [cytosol] + L-Prolinylglycine [periplasm] => ADP [cytosol] + H+ [cytosol] + Phosphate [cytosol] + L-Prolinylglycine [cytosol]
   Genes: dppA and dppB and dppC and dppD and dppF

243. L-proline transport via ABC system (periplasm)
   ATP [cytosol] + H2O [cytosol] + L-Proline [periplasm] => ADP [cytosol] + H+ [cytosol] + Phosphate [cytosol] + L-Proline [cytosol]
   Genes: proV and proW and proX

244. L-proline reversible transport via proton symport (periplasm)
   H+ [periplasm] + L-Proline [periplasm] <=> H+ [cytosol] + L-Proline [cytosol]
   Genes: proP

245. Na+/Proline-L symporter (periplasm)
   Sodium [periplasm] + L-Proline [periplasm] => Sodium [cytosol] + L-Proline [cytosol]
   Genes: putP

246. Psicoselysine transport via proton symport (periplasm)
   H+ [periplasm] + Psicoselysine [periplasm] => H+ [cytosol] + Psicoselysine [cytosol]
   Genes: frlA

247. Putrescine transport via ABC system (periplasm), EC 3.6.3.31
   ATP [cytosol] + H2O [cytosol] + Putrescine [periplasm] => ADP [cytosol] + H+ [cytosol] + Phosphate [cytosol] + Putrescine [cytosol]
   Genes: (potF and potG and potH and potI) or (potA and potB and potC and potD) or (ydcS and ydcT and ydcU and ydcV)

248. Putrescine/ornithine antiporter (periplasm)
   Ornithine [cytosol] + Putrescine [periplasm] <=> Putrescine [cytosol] + Ornithine [periplasm]
   Genes: potE

249. Arginine/ornithine antiporter (periplasm)
   Ornithine [cytosol] + L-Arginine [periplasm] <=> L-Arginine [cytosol] + Ornithine [periplasm]
   Genes: ydgI

250. Arginine/agmatine antiport (periplasm)
   Agmatine [cytosol] + L-Arginine [periplasm] <=> L-Arginine [cytosol] + Agmatine [periplasm]
   Genes: adiC

251. L-arginine transport out via proton antiport (cytoplasm to periplasm)
   L-Arginine [cytosol] + H+ [periplasm] => H+ [cytosol] + L-Arginine [periplasm]
   Genes: argO

252. L-arginine transport via ABC system (periplasm), EC 3.6.3.21
   ATP [cytosol] + H2O [cytosol] + L-Arginine [periplasm] => ADP [cytosol] + L-Arginine [cytosol] + H+ [cytosol] + Phosphate [cytosol]
   Genes: (argT and hisM and hisP and hisQ) or (artI and artJ and artM and artP and artQ)

253. Ornithine transport via ABC system (periplasm), EC 3.6.3.21
   ATP [cytosol] + H2O [cytosol] + Ornithine [periplasm] => ADP [cytosol] + H+ [cytosol] + Ornithine [cytosol] + Phosphate [cytosol]
   Genes: argT and hisM and hisP and hisQ

254. Putrescine transport in via proton symport
   H+ [periplasm] + Putrescine [periplasm] => H+ [cytosol] + Putrescine [cytosol]
   Genes: puuP or potE

255. Pyridoxamine import
   Pyridoxamine [periplasm] => Pyridoxamine [cytosol]

256. Pyridoxine import
   Pyridoxine [periplasm] => Pyridoxine [cytosol]

257. Pyridoxal import
   Pyridoxal [periplasm] => Pyridoxal [cytosol]

258. Quinate transport (periplasm)
   Quinate [periplasm] <=> Quinate [cytosol]

259. D-ribose transport via ABC system (periplasm), EC 3.6.3.17
   ATP [cytosol] + H2O [cytosol] + D-Ribose [periplasm] => ADP [cytosol] + H+ [cytosol] + Phosphate [cytosol] + D-Ribose [cytosol]
   Genes: (yjfF and ytfQ and ytfR and ytfT) or (rbsA and rbsB and rbsC and rbsD) or (alsA and alsB and alsC)

260. L-rhamnose transport via proton symport (periplasm)
   H+ [periplasm] + L-Rhamnose [periplasm] => H+ [cytosol] + L-Rhamnose [cytosol]
   Genes: rhaT

261. D-sorbitol transport via PEP:Pyr PTS (periplasm)
   Phosphoenolpyruvate [cytosol] + D-Sorbitol [periplasm] => Pyruvate [cytosol] + D-Sorbitol 6-phosphate [cytosol]
   Genes: ptsH and ptsI and srlA and srlB and srlE

262. L-serine reversible transport via proton symport (periplasm)
   H+ [periplasm] + L-Serine [periplasm] <=> H+ [cytosol] + L-Serine [cytosol]
   Genes: sdaC or tdcC

263. L-serine via sodium symport (periplasm)
   Sodium [periplasm] + L-Serine [periplasm] => Sodium [cytosol] + L-Serine [cytosol]
   Genes: sstT

264. Shikimate transport in via proton symport (periplasm)
   H+ [periplasm] + Shikimate [periplasm] => H+ [cytosol] + Shikimate [cytosol]
   Genes: shiA

265. Sucrose transport via PEP:Pyr  (periplasm)
   Phosphoenolpyruvate [cytosol] + Sucrose [periplasm] => Pyruvate [cytosol] + Sucrose 6-phosphate [cytosol]
   Genes: crr and murP and ptsH and ptsI

266. Sulfoacetate transport via ABC system (periplasm)
   ATP [cytosol] + H2O [cytosol] + Sulfoacetate [periplasm] => ADP [cytosol] + H+ [cytosol] + Phosphate [cytosol] + Sulfoacetate [cytosol]
   Genes: ssuA and ssuB and ssuC

267. D-tartrate transport via proton symport (3 H) (periplasm)
   3 H+ [periplasm] + D-tartrate [periplasm] => 3 H+ [cytosol] + D-tartrate [cytosol]
   Genes: dcuB

268. Taurine transport via ABC system (periplasm), EC 3.6.3.36
   ATP [cytosol] + H2O [cytosol] + Taurine [periplasm] => ADP [cytosol] + H+ [cytosol] + Phosphate [cytosol] + Taurine [cytosol]
   Genes: tauA and tauB and tauC

269. Thiol:disulfide reductase (DsbC)
   Fused thiol:disulfide interchange protein (reduced) [cytosol] + Protein disulfide isomerase II (oxidized) [periplasm] => Fused thiol:disulfide interchange protein (oxidized) [cytosol] + Protein disulfide isomerase II (reduced) [periplasm]
   Genes: dsbC and dsbD

270. Thiol:disulfide reductase (DsbG)
   Fused thiol:disulfide interchange protein (reduced) [cytosol] + Periplasmic disulfide isomerase/thiol-disulphide oxidase (oxidized) [periplasm] => Fused thiol:disulfide interchange protein (oxidized) [cytosol] + Periplasmic disulfide isomerase/thiol-disulphide oxidase (reduced) [periplasm]
   Genes: dsbD and dsbG

271. Thymidine transport in via proton symport (periplasm)
   H+ [periplasm] + Thymidine [periplasm] => H+ [cytosol] + Thymidine [cytosol]
   Genes: nupC or nupG

272. Thymidine transport in via proton symport (periplasm)
   H+ [periplasm] + Thymidine [periplasm] <=> H+ [cytosol] + Thymidine [cytosol]
   Genes: xapB

273. Thiamine transport via ABC system (periplasm)
   ATP [cytosol] + H2O [cytosol] + Thiamin [periplasm] => ADP [cytosol] + H+ [cytosol] + Phosphate [cytosol] + Thiamin [cytosol]
   Genes: thiB and thiP and thiQ

274. Thymine transport out via proton antiport (periplasm)
   Thymine [cytosol] + H+ [periplasm] => H+ [cytosol] + Thymine [periplasm]

275. Trehalose transport via PEP:Pyr PTS (periplasm), EC 2.7.1.69
   Phosphoenolpyruvate [cytosol] + Trehalose [periplasm] => Pyruvate [cytosol] + Alpha,alpha'-Trehalose 6-phosphate [cytosol]
   Genes: crr and ptsH and ptsI and treB

276. L-tryptophan reversible transport via proton symport (periplasm)
   H+ [periplasm] + L-Tryptophan [periplasm] <=> H+ [cytosol] + L-Tryptophan [cytosol]
   Genes: mtr or tnaB or yddG or aroP

277. L-tyrosine reversible transport via proton symport (periplasm)
   H+ [periplasm] + L-Tyrosine [periplasm] <=> H+ [cytosol] + L-Tyrosine [cytosol]
   Genes: yddG or tyrP or aroP or pheP

278. Uracil transport in via proton symport (periplasm)
   H+ [periplasm] + Uracil [periplasm] => H+ [cytosol] + Uracil [cytosol]
   Genes: uraA

279. Uracil transport in via proton symport (periplasm)
   H+ [periplasm] + Uracil [periplasm] <=> H+ [cytosol] + Uracil [cytosol]
   Genes: rutG

280. Urea transport via facilitate diffusion (periplasm)
   Urea [periplasm] <=> Urea [cytosol]
   Genes: glpF

281. Uridine transport in via proton symport (periplasm)
   H+ [periplasm] + Uridine [periplasm] => H+ [cytosol] + Uridine [cytosol]
   Genes: nupC or nupG

282. Uridine transport in via proton symport (periplasm)
   H+ [periplasm] + Uridine [periplasm] <=> H+ [cytosol] + Uridine [cytosol]
   Genes: xapB

283. L-valine transport via ABC system (periplasm)
   ATP [cytosol] + H2O [cytosol] + L-Valine [periplasm] => ADP [cytosol] + H+ [cytosol] + Phosphate [cytosol] + L-Valine [cytosol]
   Genes: livF and livG and livH and livJ and livM

284. L-valine reversible transport via proton symport (periplasm)
   H+ [periplasm] + L-Valine [periplasm] <=> H+ [cytosol] + L-Valine [cytosol]
   Genes: brnQ or (ygaH and ygaZ)

285. Xanthine transport in via proton symport (periplasm)
   H+ [periplasm] + Xanthine [periplasm] => H+ [cytosol] + Xanthine [cytosol]
   Genes: xanP or xanQ

286. Xanthine reversible transport (periplasm)
   Xanthine [periplasm] <=> Xanthine [cytosol]

287. Xanthosine transport via proton symport (periplasm)
   H+ [periplasm] + Xanthosine [periplasm] <=> H+ [cytosol] + Xanthosine [cytosol]
   Genes: xapB

288. L-xylulose transport in via proton symport (periplasm)
   H+ [periplasm] + L-Xylulose [periplasm] => H+ [cytosol] + L-Xylulose [cytosol]
   Genes: yiaM and yiaN and yiaO

289. D-xylose transport via ABC system (periplasm)
   ATP [cytosol] + H2O [cytosol] + D-Xylose [periplasm] => ADP [cytosol] + H+ [cytosol] + Phosphate [cytosol] + D-Xylose [cytosol]
   Genes: xylF and xylG and xylH

290. D-xylose transport in via proton symport (periplasm)
   H+ [periplasm] + D-Xylose [periplasm] => H+ [cytosol] + D-Xylose [cytosol]
   Genes: xylE

291. L-arabinose transport via ABC system (periplasm), EC 3.6.3.17
   ATP [cytosol] + H2O [cytosol] + L-Arabinose [periplasm] => ADP [cytosol] + L-Arabinose [cytosol] + H+ [cytosol] + Phosphate [cytosol]
   Genes: araF and araG and araH

292. L-arabinose transport via proton symport (periplasm)
   L-Arabinose [periplasm] + H+ [periplasm] <=> L-Arabinose [cytosol] + H+ [cytosol]
   Genes: araE

293. L-arabinose transport via proton antiport (periplasm)
   L-Arabinose [cytosol] + H+ [periplasm] => H+ [cytosol] + L-Arabinose [periplasm]
   Genes: ydeA

294. Lysine/Cadaverine antiporter (periplasm)
   1,5-Diaminopentane [cytosol] + H+ [periplasm] + L-Lysine [periplasm] => H+ [cytosol] + L-Lysine [cytosol] + 1,5-Diaminopentane [periplasm]
   Genes: cadB

295. L-lysine transport out via proton antiport (cytoplasm to periplasm)
   L-Lysine [cytosol] + H+ [periplasm] => H+ [cytosol] + L-Lysine [periplasm]
   Genes: argO

296. L-lysine transport via ABC system (periplasm), EC 3.6.3.21
   ATP [cytosol] + H2O [cytosol] + L-Lysine [periplasm] => ADP [cytosol] + H+ [cytosol] + L-Lysine [cytosol] + Phosphate [cytosol]
   Genes: argT and hisM and hisP and hisQ

297. L-lysine transport in via proton symport (periplasm)
   H+ [periplasm] + L-Lysine [periplasm] => H+ [cytosol] + L-Lysine [cytosol]
   Genes: lysP

298. Citrate transport out via proton antiport (periplasm)
   Citrate [cytosol] + H+ [periplasm] => H+ [cytosol] + Citrate [periplasm]

299. Citrate transport via succinate antiport (periplasm)
   Succinate [cytosol] + Citrate [periplasm] => Citrate [cytosol] + Succinate [periplasm]
   Genes: citT

300. Succinate transport via proton symport (2 H) (periplasm)
   2 H+ [periplasm] + Succinate [periplasm] => 2 H+ [cytosol] + Succinate [cytosol]
   Genes: dctA

301. Succinate:aspartate antiporter (periplasm)
   Succinate [cytosol] + L-Aspartate [periplasm] => L-Aspartate [cytosol] + Succinate [periplasm]
   Genes: dcuA or dcuB or dcuC Closed in the default model.

302. Succintate transport via proton symport (3 H) (periplasm)
   3 H+ [periplasm] + Succinate [periplasm] => 3 H+ [cytosol] + Succinate [cytosol]
   Genes: dcuB or dcuA

303. Succinate transport out via proton antiport (periplasm)
   Succinate [cytosol] + H+ [periplasm] => H+ [cytosol] + Succinate [periplasm]

304. Tartrate/succinate antiporter (periplasm)
   Succinate [cytosol] + L-tartrate [periplasm] <=> L-tartrate [cytosol] + Succinate [periplasm]
   Genes: ttdT

305. Succinate:fumarate antiporter (periplasm)
   Succinate [cytosol] + Fumarate [periplasm] => Fumarate [cytosol] + Succinate [periplasm]
   Genes: dcuB or dcuC or dcuA Closed in the default model.

306. Succinate:malate antiporter (periplasm)
   Succinate [cytosol] + L-Malate [periplasm] => L-Malate [cytosol] + Succinate [periplasm]
   Genes: dcuA or dcuB or dcuC Closed in the default model.

307. L-malate transport out via proton antiport (periplasm)
   L-Malate [cytosol] + H+ [periplasm] => H+ [cytosol] + L-Malate [periplasm]

308. Malate transport via proton symport (2 H) (periplasm)
   2 H+ [periplasm] + L-Malate [periplasm] => 2 H+ [cytosol] + L-Malate [cytosol]
   Genes: dctA

309. Malate transport via proton symport (3 H) (periplasm)
   3 H+ [periplasm] + L-Malate [periplasm] => 3 H+ [cytosol] + L-Malate [cytosol]
   Genes: dcuB or dcuA

310. Succinate:D-tartrate antiporter (periplasm)
   Succinate [cytosol] + D-tartrate [periplasm] => D-tartrate [cytosol] + Succinate [periplasm]
   Genes: dcuB Closed in the default model.

311. D-carnitine transport via ABC system (periplasm)
   ATP [cytosol] + H2O [cytosol] + D-Carnitine [periplasm] => ADP [cytosol] + D-Carnitine [cytosol] + H+ [cytosol] + Phosphate [cytosol]
   Genes: proV and proW and proX

312. D-carnitine outward transport (H+ antiport)
   D-Carnitine [periplasm] + H+ [periplasm] <=> D-Carnitine [cytosol] + H+ [cytosol]
   Genes: proP

313. L-carnitine/D-carnitine antiporter (periplasm)
   D-Carnitine [cytosol] + L-Carnitine [periplasm] => L-Carnitine [cytosol] + D-Carnitine [periplasm]
   Genes: caiT

314. L-cysteine export via ABC system (cytoplasm to periplasm), EC 3.6.3.21
   ATP [cytosol] + L-Cysteine [cytosol] + H2O [cytosol] => ADP [cytosol] + H+ [cytosol] + Phosphate [cytosol] + L-Cysteine [periplasm]
   Genes: cydC and cydD

315. L-cysteine uptake via ABC system (periplasm), EC 3.6.3.21
   ATP [cytosol] + H2O [cytosol] + L-Cysteine [periplasm] => ADP [cytosol] + L-Cysteine [cytosol] + H+ [cytosol] + Phosphate [cytosol]

316. L-cysteine export via facilitated transport
   L-Cysteine [cytosol] => L-Cysteine [periplasm]
   Genes: eamB or eamA

317. Formate transport via proton symport (uptake only, periplasm)
   Formate [periplasm] + H+ [periplasm] => Formate [cytosol] + H+ [cytosol]
   Genes: focA or focB

318. Formate transport via diffusion (cytoplasm to periplasm)
   Formate [cytosol] => Formate [periplasm]
   Genes: focA or focB

319. Glutathione export via ABC system (cytoplasm to periplasm)
   ATP [cytosol] + Reduced glutathione [cytosol] + H2O [cytosol] => ADP [cytosol] + H+ [cytosol] + Phosphate [cytosol] + Reduced glutathione [periplasm]
   Genes: cydC and cydD

320. Reduced glutathione via ABC system (periplasm)
   ATP [cytosol] + H2O [cytosol] + Reduced glutathione [periplasm] => ADP [cytosol] + Reduced glutathione [cytosol] + H+ [cytosol] + Phosphate [cytosol]
   Genes: gsiA and gsiB and gsiC and gsiD

321. Indole transport via proton symport, irreversible (periplasm)
   H+ [cytosol] + Indole [cytosol] => H+ [periplasm] + Indole [periplasm]
   Genes: (acrE and acrF) and tolC

322. Indole transport via proton symport, reversible (periplasm)
   H+ [periplasm] + Indole [periplasm] <=> H+ [cytosol] + Indole [cytosol]
   Genes: mtr

323. Lactose transport via proton aniport (periplasm)
   Lactose [cytosol] + H+ [periplasm] => H+ [cytosol] + Lactose [periplasm]
   Genes: setB or setA or ydeA

324. Lactose transport via proton symport (periplasm)
   H+ [periplasm] + Lactose [periplasm] <=> H+ [cytosol] + Lactose [cytosol]
   Genes: lacY

325. Melibiose transport in via symport (periplasm)
   H+ [periplasm] + Melibiose [periplasm] => H+ [cytosol] + Melibiose [cytosol]
   Genes: melB

326. Melibiose transport in via antiport (periplasm)
   Melibiose [cytosol] + H+ [periplasm] => H+ [cytosol] + Melibiose [periplasm]
   Genes: ydeA

327. Spermidine transport via ABC system (periplasm), EC 3.6.3.31
   ATP [cytosol] + H2O [cytosol] + Spermidine [periplasm] => ADP [cytosol] + H+ [cytosol] + Phosphate [cytosol] + Spermidine [cytosol]
   Genes: (potA and potB and potC and potD) or (ydcS and ydcT and ydcU and ydcV)

328. Spermidine transport out via proton antiport (periplasm)
   Spermidine [cytosol] + H+ [periplasm] => H+ [cytosol] + Spermidine [periplasm]
   Genes: mdtI and mdtJ

329. L-threonine transport via ABC system (periplasm)
   ATP [cytosol] + H2O [cytosol] + L-Threonine [periplasm] => ADP [cytosol] + H+ [cytosol] + Phosphate [cytosol] + L-Threonine [cytosol]
   Genes: livF and livG and livH and livJ and livM

330. L-threonine efflux transport via proton antiport (periplasm)
   L-Threonine [cytosol] + H+ [periplasm] => H+ [cytosol] + L-Threonine [periplasm]
   Genes: rhtA or rhtC

331. L-threonine reversible transport via proton symport (periplasm)
   H+ [periplasm] + L-Threonine [periplasm] <=> H+ [cytosol] + L-Threonine [cytosol]
   Genes: tdcC

332. L-threonine  via sodium symport (periplasm)
   Sodium [periplasm] + L-Threonine [periplasm] => Sodium [cytosol] + L-Threonine [cytosol]
   Genes: sstT

Subsystem: Transport, Inner Membrane